Phenylalanine metabolism in Saccharomyces cerevisiae S288C
Subsystem of Model Exported from COBRA Toolbox (hongzhonglu/yeast_GEM_multi_omics_analysis), a genome-scale metabolic model of Saccharomyces cerevisiae S288C. It holds 5 reactions and 8 genes.

1. aldehyde dehydrogenase (2-phenylethanol, NAD)
   H+ + NADH + phenylacetaldehyde => 2-phenylethanol + NAD  (cytoplasm)
   Genes: ADH5 [YBR145W] or SFA1 [YDL168W] or ADH1 [YOL086C]

2. aldehyde dehydrogenase (2-phenylethanol, NADP)
   H+ + NADPH + phenylacetaldehyde => 2-phenylethanol + NADP(+)  (cytoplasm)
   Genes: ADH7 [YCR105W] or ADH6 [YMR318C]

3. aldehyde dehydrogenase (phenylacetaldehyde, NAD)
   H2O + NAD + phenylacetaldehyde => 2 H+ + NADH + phenylacetic acid  (cytoplasm)
   Genes: ALD3 [YMR169C] or ALD2 [YMR170C]

4. 2-phenylacetamide amidohydrolase
   H2O + 2-Phenylacetamide <=> ammonium + phenylacetic acid  (cytoplasm)
   Genes: AMD2 [YDR242W]
   Note: added after new annotation (PR #142)

5. R06790
   H+ + phenylacetic acid => 4-hydroxyphenyl acetate  (cytoplasm)
   Note: metabolites observed in metabolomics data (PR #156) | MetaNetX ID curated (PR #220)

Genes: ADH5, SFA1, ADH1, ADH7, ADH6, ALD3, ALD2, AMD2